Beta-alanine metabolism in Mycobacterium avium subsp avium ATCC 25291
Subsystem of AGORA2 Mycobacterium avium subsp avium ATCC 25291, a genome-scale metabolic model of Mycobacterium avium subsp avium ATCC 25291, version 2.01. It holds 6 reactions and 15 genes.
Reactions are grouped by the subsystem they have in other AGORA2 strains.

- 3-hydroxypropanoyl-CoA(4-) + H2O => 3-hydroxypropionate + CoA + H+ in the cytoplasm. 3-Hydroxyisobutyryl-Coenzyme A Hydrolase (EC 3.1.2.4), encoded by g.2261.peg.281.
- 4-Aminobutanal + H2O + NAD+ => 4-Aminobutanoate + 2 H+ + NADH in the cytoplasm. Aminobutyraldehyde Dehydrogenase (EC 1.2.1.-, 1.2.1.19, 1.2.1.3), encoded by g.2261.peg.3953 or g.2261.peg.861 or g.2261.peg.3893 or g.2261.peg.4340 or g.2261.peg.566 or g.2261.peg.2240 or g.2261.peg.1216 or g.2261.peg.678 or g.2261.peg.4546 or g.2261.peg.2208 or g.2261.peg.3516 or g.2261.peg.2035.
- 4-Aminobutanal + H2O + NADP+ <=> 4-Aminobutanoate + 2 H+ + NADPH in the cytoplasm. 4-Aminobutyraldehyde:nad[c]+ oxidoreductase (EC 1.2.1.3), encoded by g.2261.peg.4546 or g.2261.peg.3516 or g.2261.peg.2208 or g.2261.peg.678 or g.2261.peg.2240 or g.2261.peg.1216 or g.2261.peg.566 or g.2261.peg.3893 or g.2261.peg.4340 or g.2261.peg.861 or g.2261.peg.3953.
- L-aspartate + H+ => beta-alanine + CO2 in the cytoplasm. Aspartate 1-Decarboxylase (EC 4.1.1.11, 4.1.1.15), encoded by 553481.3.peg.452.
- beta-alanine + Pyruvate <=> L-alanine + 3-oxopropanoate in the cytoplasm. B-alanine-pyruvate aminotransferase (EC 2.6.1.18), encoded by g.2261.peg.2851.
- beta-Aminopropion aldehyde + H2O + NAD+ => beta-alanine + 2 H+ + NADH in the cytoplasm. Beta-Aminopropion Aldehyde:NAD+ Oxidoreductase, encoded by g.2261.peg.2240 or g.2261.peg.1216 or g.2261.peg.566 or g.2261.peg.2208 or g.2261.peg.3516 or g.2261.peg.4546 or g.2261.peg.678 or g.2261.peg.861 or g.2261.peg.3953 or g.2261.peg.3893 or g.2261.peg.4340.